# Cardiolipin Biosynthesis CL(i-13:0/14:0/15:0/22:0) (SMP0676206)

Organism: Rattus norvegicus
Category: Metabolite Pathway / Metabolic
Propagated by homology from SMP0231300

## Description
Cardiolipin (CL) is an important component of the inner mitochondrial membrane where it constitutes about 20% of the total lipid composition. It is essential for the optimal function of numerous enzymes that are involved in mitochondrial energy metabolism (Wikipedia). Cardiolipin biosynthesis occurs mainly in the mitochondria, but there also exists an alternative synthesis route for CDP-diacylglycerol that takes place in the endoplasmic reticulum. This second route may supplement this pathway. All membrane-localized enzymes are coloured dark green in the image. First, dihydroxyacetone phosphate (or glycerone phosphate) from glycolysis is used by the cytosolic enzyme glycerol-3-phosphate dehydrogenase [NAD(+)] to synthesize sn-glycerol 3-phosphate. Second, the mitochondrial outer membrane enzyme glycerol-3-phosphate acyltransferase esterifies an acyl-group to the sn-1 position of sn-glycerol 3-phosphate to form 1-acyl-sn-glycerol 3-phosphate (lysophosphatidic acid or LPA). Third, the enzyme 1-acyl-sn-glycerol-3-phosphate acyltransferase converts LPA into phosphatidic acid (PA or 1,2-diacyl-sn-glycerol 3-phosphate) by esterifying an acyl-group to the sn-2 position of the glycerol backbone. PA is then transferred to the inner mitochondrial membrane to continue cardiolipin synthesis. Fourth, magnesium-dependent phosphatidate cytidylyltransferase catalyzes the conversion of PA into CDP-diacylglycerol. Fifth, CDP-diacylglycerol--glycerol-3-phosphate 3-phosphatidyltransferase synthesizes phosphatidylglycerophosphate (PGP). Sixth, phosphatidylglycerophosphatase and protein-tyrosine phosphatase dephosphorylates PGP to form phosphatidylglycerol (PG). Last, cardiolipin synthase catalyzes the synthesis of cardiolipin by transferring a phosphatidyl group from a second CDP-diacylglycerol to PG. It requires a divalent metal cation cofactor.

## References
PMID 15057822, PMID 22673903, PMID 15489334, PMID 15632090